One subsystem of 380_genome (pavan-kumar-s/community_modelling), a genome-scale metabolic model of an organism or community that the file does not name: 3 reactions and 112 genes.

reaction | equation | compartment | EC | gene rule | PMID
ATP phosphohydrolase (protein-secreting) | H2O + ATP -> Phosphate + H+ + ADP | cytosol | 7.1.2.2, 3.6.3.14 | ((NODE_1_793137_791947 or NODE_11_57985_59487 or NODE_11_22322_23809 or NODE_11_97352_98728 or NODE_2_499233_497476 or NODE_26_8751_9941 or NODE_5_7796_6477 or NODE_6_68014_69222) and (NODE_1_791017_789713 or NODE_11_24886_26184 or NODE_11_59619_60899 or NODE_2_497371_496094 or NODE_26_10808_12175) and NODE_1_818367_819257 and (NODE_1_319822_321585 or NODE_1_318039_319757 or NODE_1_40154_38355 or NODE_1_90201_88693 or NODE_1_703191_701707 or NODE_1_671482_670004 or NODE_1_480181_478697 or NODE_1_38240_36612 or NODE_1_872211_870745 or NODE_1_347871_347203 or NODE_1_134862_131746 or NODE_1_519951_518290 or NODE_10_41057_39264 or NODE_10_50563_48800 or NODE_10_98333_96888 or NODE_10_39194_37530 or NODE_10_9168_7666 or NODE_10_48542_47061 or NODE_10_104837_103296 or NODE_11_120997_122514 or NODE_12_94676_96124 or NODE_12_101315_102787 or NODE_12_65295_66770 or NODE_14_53775_52228 or NODE_17_44789_43515 or NODE_18_2139_1429 or NODE_2_453639_455090 or NODE_2_101595_100075 or NODE_2_103558_101828 or NODE_2_362131_363606 or NODE_2_325750_327204 or NODE_2_227491_226742 or NODE_2_285834_287279 or NODE_2_205476_204007 or NODE_2_5587_4916 or NODE_2_293867_293220 or NODE_20_25082_23565 or NODE_23_23536_25281 or NODE_23_25316_27166 or NODE_23_5281_6741 or NODE_23_18016_18723 or NODE_25_9701_7974 or NODE_25_11451_9721 or NODE_3_290582_292051 or NODE_3_225357_226814 or NODE_3_135743_137209 or NODE_3_371250_372002 or NODE_4_9978_10901 or NODE_4_39531_41180 or NODE_4_237759_239261 or NODE_4_225006_225839 or NODE_5_71186_69249 or NODE_5_141706_143445 or NODE_5_15883_14294 or NODE_5_139982_141685 or NODE_5_214439_212973 or NODE_6_144237_145664 or NODE_6_279086_279808 or NODE_6_294856_296343 or NODE_7_124177_125658 or NODE_7_133953_135404 or NODE_7_265999_267426 or NODE_8_24412_22943 or NODE_8_190362_188869 or NODE_8_46303_44795 or NODE_8_108371_107574 or NODE_9_158315_160075 or NODE_9_156688_158190) and NODE_11_56469_57437 and (NODE_11_61107_61601 or NODE_2_495998_495384) and NODE_14_28639_27899 and NODE_3_445771_442958 and NODE_3_150054_151622 and NODE_3_148459_149937 and NODE_4_177010_175964 and NODE_5_91972_90746) or NODE_3_476502_477182 | -
F(1)-ATPase | Phosphate [cytosol] + ADP [cytosol] + 4 H+ [extracellular space] -> H2O [cytosol] + 3 H+ [cytosol] + ATP [cytosol] | several | 7.1.2.2, 3.6.3.14 | (NODE_1_793137_791947 or NODE_11_57985_59487 or NODE_11_22322_23809 or NODE_11_97352_98728 or NODE_2_499233_497476 or NODE_26_8751_9941 or NODE_5_7796_6477 or NODE_6_68014_69222) and (NODE_1_791017_789713 or NODE_11_24886_26184 or NODE_11_59619_60899 or NODE_2_497371_496094 or NODE_26_10808_12175) and (NODE_1_671482_670004 or NODE_1_480181_478697 or NODE_1_703179_701698 or NODE_1_347871_347203 or NODE_1_90204_88711 or NODE_1_872211_870745 or NODE_10_9168_7666 or NODE_10_98348_96900 or NODE_11_120997_122514 or NODE_12_101324_102790 or NODE_12_65295_66770 or NODE_12_94655_96121 or NODE_14_53775_52228 or NODE_2_227491_226742 or NODE_2_362125_363582 or NODE_2_453624_455087 or NODE_2_285843_287321 or NODE_2_325759_327228 or NODE_2_5587_4916 or NODE_2_205476_204007 or NODE_20_25082_23565 or NODE_23_5272_6786 or NODE_3_135752_137242 or NODE_3_290579_292045 or NODE_3_225339_226799 or NODE_4_237765_239276 or NODE_5_214439_212961 or NODE_6_294856_296343 or NODE_6_144219_145649 or NODE_7_124180_125673 or NODE_7_133935_135416 or NODE_8_190362_188869 or NODE_8_24442_22880 or NODE_8_46288_44777) and NODE_11_56469_57437 and (NODE_11_61107_61601 or NODE_2_495998_495384) and NODE_5_91972_90746 | -
ATP synthase (three protons for one ATP) | H2O [cytosol] + 2 H+ [cytosol] + ATP [cytosol] -> Phosphate [cytosol] + ADP [cytosol] + 3 H+ [extracellular space] | several | 7.1.2.2, 3.6.3.14 | (NODE_1_793137_791947 or NODE_11_57985_59487 or NODE_11_22322_23809 or NODE_11_97352_98728 or NODE_2_499233_497476 or NODE_26_8751_9941 or NODE_5_7796_6477 or NODE_6_68014_69222) and (NODE_1_791017_789713 or NODE_11_24886_26184 or NODE_11_59619_60899 or NODE_2_497371_496094 or NODE_26_10808_12175) and (NODE_1_671482_670004 or NODE_1_480181_478697 or NODE_1_703179_701698 or NODE_1_347871_347203 or NODE_1_90204_88711 or NODE_1_872211_870745 or NODE_10_9168_7666 or NODE_10_98348_96900 or NODE_11_120997_122514 or NODE_12_101324_102790 or NODE_12_65295_66770 or NODE_12_94655_96121 or NODE_14_53775_52228 or NODE_2_227491_226742 or NODE_2_362125_363582 or NODE_2_453624_455087 or NODE_2_285843_287321 or NODE_2_325759_327228 or NODE_2_5587_4916 or NODE_2_205476_204007 or NODE_20_25082_23565 or NODE_23_5272_6786 or NODE_3_135752_137242 or NODE_3_290579_292045 or NODE_3_225339_226799 or NODE_4_237765_239276 or NODE_5_214439_212961 or NODE_6_294856_296343 or NODE_6_144219_145649 or NODE_7_124180_125673 or NODE_7_133935_135416 or NODE_8_190362_188869 or NODE_8_24442_22880 or NODE_8_46288_44777) and NODE_11_56469_57437 and (NODE_11_61107_61601 or NODE_2_495998_495384) and NODE_5_91972_90746 | -

Subsystem: ATP biosynthesis